AGORA2 Parabacteroides distasonis ATCC 8503: Inositol phosphate metabolism
Organism: Parabacteroides distasonis ATCC 8503
5 reactions and 9 genes.
Reactions are grouped by the subsystem they have in other AGORA2 strains.

- H2O + 1D-myo-inositol 1-phosphate(2-) -> myo-inositol + phosphate in the cytoplasm. Myo-Inositol 1-Phosphatase (EC 3.1.3.25), encoded by 435591.18.peg.2704.
- myo-inositol + NAD+ -> 2-Inosose + H+ + NADH in the cytoplasm. inositol 2 dehydrogenase (EC 1.1.1.18), encoded by 435591.18.peg.2681 or 435591.18.peg.2510 or 435591.18.peg.2826 or 435591.18.peg.1934 or 435591.18.peg.1903 or 435591.18.peg.2684.
- 2-Inosose -> D-2,3-Diketo 4-deoxy-epi-inositol + H2O in the cytoplasm. 2-Inosose dehydratase (EC 4.2.1.44), encoded by 435591.18.peg.1904 or 435591.18.peg.3872.
- H2O + 1D-myo-inositol 3-phosphate(2-) -> myo-inositol + phosphate in the cytoplasm. Myo-Inositol 3-Phosphatase (EC 3.1.3.25), encoded by 435591.18.peg.2704.
- H2O + 1D-myo-inositol 4-phosphate(2-) -> myo-inositol + phosphate in the cytoplasm. Myo-Inositol 4-Phosphatase (EC 3.1.3.25), encoded by 435591.18.peg.2704.

Genes: 435591.18.peg.1904, 435591.18.peg.3872, 435591.18.peg.2681, 435591.18.peg.2510, 435591.18.peg.2826, 435591.18.peg.1934, 435591.18.peg.1903, 435591.18.peg.2684, 435591.18.peg.2704